Novobiocin biosynthesis in an organism or community that the file does not name
Subsystem of caujManual5a (davinsaviro/21soilGEMs), a genome-scale metabolic model of an organism or community that the file does not name. It holds 6 reactions and 10 genes.

reaction | equation | compartment | EC | gene rule | PMID
R00734: L-tyrosine:2-oxoglutarate aminotransferase | 2-Oxoglutarate + L-Tyrosine ⇌ L-Glutamate + 3-(4-Hydroxyphenyl)pyruvate | cytoplasm | 2.6.1.1, 2.6.1.5, 2.6.1.9, 2.6.1.57 | Cau_ji_chr_3032 or Cau_ji_chr_1550 or Cau_ji_chr_1097 | -
R01728: prephenate:NAD+ oxidoreductase(decarboxylating) | NAD+ + Prephenate ⇌ NADH + CO2 + H+ + 3-(4-Hydroxyphenyl)pyruvate | cytoplasm | 1.3.1.12 | Cau_ji_chr_1549 or Cau_ji_chr_4154 | -
R06746: L-proline:[peptidyl-carrier protein] ligase (AMP-forming) | ATP + L-Proline + Peptidyl-carrier protein ⇌ Diphosphate + AMP + L-Prolyl-[pcp] | cytoplasm | 6.2.1.53 | Cau_ji_chr_3392 | -
R06747: L-prolyl-[peptidyl-carrier protein]:electron-transfer flavoprotein oxidoreductase | 2 Electron-transferring flavoprotein + L-Prolyl-[pcp] ⇌ 2 Reduced electron-transferring flavoprotein + Pyrrole-2-carbonyl-[pcp] | cytoplasm | 1.3.8.14 | Cau_ji_chr_1823 or Cau_ji_chr_4110 or Cau_ji_chr_1716 | -
R06758: rxn04579 | Oxygen + 3-Dimethylallyl-4-hydroxyphenylpyruvate ⇌ CO2 + 3-Dimethylallyl-4-hydroxymandelic acid | cytoplasm | 1.13.11.83 | Cau_ji_chr_2114 | -
R06759: rxn04580 | Oxygen + 3-Dimethylallyl-4-hydroxymandelic acid ⇌ H2O + CO2 + 3-Dimethylallyl-4-hydroxybenzoate | cytoplasm | 1.13.12.23 | Cau_ji_chr_2114 | -

Genes: Cau_ji_chr_3032, Cau_ji_chr_1550, Cau_ji_chr_1097, Cau_ji_chr_1549, Cau_ji_chr_4154, Cau_ji_chr_3392, Cau_ji_chr_1823, Cau_ji_chr_4110, Cau_ji_chr_1716, Cau_ji_chr_2114